Path2Models BMID000000142274: alpha-Linolenic acid metabolism
Organism: Chlamydia trachomatis G/SotonG1
1 reaction and 1 gene.
The model assigns no subsystems; reactions are grouped by the KEGG pathway of their KEGG reaction, so a group may be only a fragment of its pathway. Arrows are two-way because the pipeline did not curate directions.

reaction | equation | compartment | EC | gene rule | PMID
R07902 | H2O + jasmonoyl-CoA ⇌ H(+) + CoA + (+)-7-iso-jasmonate | intracellular | 3.1.2.20, 3.2.1.- | MetaCyc_GJU4_566_MONOMER | -